Glycine, serine and threonine metabolism in Vibrio cholerae O1 biovar El Tor str. N16961
Subsystem of Vibrio cholerae O1 biovar eltor str. N16961 (ModelSEED/ProjectNotebooks), a genome-scale metabolic model of Vibrio cholerae O1 biovar El Tor str. N16961. It holds 22 reactions and 33 genes.
The model file names no subsystems; reactions are grouped by the subsystem or pathway that their identifiers have in BiGG, VMH, KEGG or MetaCyc, so a group may be only a fragment of its pathway.

- 2-Oxoglutarate + phosphoserine <-> L-Glutamate + 3-Phosphonooxypyruvate in the cytosol. 3-Phosphoserine:2-oxoglutarate aminotransferase (EC 2.6.1.52), encoded by peg_4131.
- NAD + 3-Phosphoglycerate <-> NADH + 3-Phosphonooxypyruvate + H+ in the cytosol. 3-Phospho-D-glycerate:NAD+ 2-oxidoreductase (EC 1.1.1.95), encoded by peg_264 or peg_2451 or peg_3360.
- H+ + L-Aspartate + ATP <-> ADP + 4-Phospho-L-aspartate in the cytosol. ATP:L-aspartate 4-phosphotransferase (EC 2.7.2.4), encoded by peg_4235 or peg_386 or peg_2653 or peg_539.
- NADPH + 4-Phospho-L-aspartate -> Phosphate + NADP + L-Aspartate4-semialdehyde in the cytosol. L-Aspartate-4-semialdehyde:NADP+ oxidoreductase (phosphorylating) (EC 1.2.1.11), encoded by peg_4037 or peg_2011.
- NAD + L-Homoserine <-> NADH + H+ + L-Aspartate4-semialdehyde in the cytosol. L-Homoserine:NAD+ oxidoreductase (EC 1.1.1.3), encoded by peg_4235 or peg_2653.
- NADP + L-Homoserine <-> NADPH + H+ + L-Aspartate4-semialdehyde in the cytosol. L-Homoserine:NADP+ oxidoreductase (EC 1.1.1.3), encoded by peg_4235 or peg_2653.
- D-Serine -> Pyruvate + NH3 in the cytosol. D-serine ammonia-lyase (EC 4.3.1.18), encoded by peg_3602.
- Pyruvate + L-Serine <-> Hydroxypyruvate + L-Alanine in the cytosol. L-Serine:pyruvate aminotransferase (EC 2.6.1.51), encoded by peg_387.
- phosphoserine + H2O -> Phosphate + H+ + L-Serine in the cytosol. L-O-Phosphoserine phosphohydrolase (EC 3.1.3.3), encoded by peg_4198.
- L-Serine -> Pyruvate + NH3 in the cytosol. L-serine ammonia-lyase (EC 4.2.1.13, 4.3.1.17, 4.3.1.19), encoded by peg_1286 or peg_3396.
- Glycine + 5-10-Methylenetetrahydrofolate + H2O <-> L-Serine + Tetrahydrofolate in the cytosol. 5,10-Methylenetetrahydrofolate:glycine hydroxymethyltransferase (EC 2.1.2.1), encoded by peg_3016 or peg_4019.
- Indoleglycerol phosphate + L-Serine <-> L-Tryptophan + H2O + Glyceraldehyde3-phosphate in the cytosol. L-Serine hydro-lyase (adding indoleglycerol-phosphate) (EC 4.2.1.20), encoded by peg_1156 and peg_1155.
- S-Aminomethyldihydrolipoylprotein + Tetrahydrofolate -> 5-10-Methylenetetrahydrofolate + Dihydrolipolprotein + NH3 in the cytosol. S-aminomethyldihydrolipoylprotein:(6S)-tetrahydrofolate (EC 2.1.2.10), encoded by peg_3015 and peg_3843 and peg_3844.
- NAD + Dihydrolipolprotein <-> NADH + H+ + Lipoylprotein in the cytosol. dihydrolipoylprotein:NAD+ oxidoreductase (EC 1.8.1.4), encoded by peg_3015 or peg_3841 or peg_3842 or peg_1700 or peg_2607.
- Glycine + H+ + Lipoylprotein -> CO2 + S-Aminomethyldihydrolipoylprotein in the cytosol. glycine:lipoylprotein oxidoreductase (decarboxylating and (EC 1.4.4.2), encoded by peg_3841 or peg_3842.
- L-Homoserine + ATP <-> ADP + O-Phospho-L-homoserine in the cytosol. ATP:L-homoserine O-phosphotransferase (EC 2.7.1.39), encoded by peg_2334.
- O-Phospho-L-homoserine + H2O -> L-Threonine + Phosphate + H+ in the cytosol. O-Phospho-L-homoserine phospho-lyase (adding water) (EC 4.2.3.1, 4.2.99.2), encoded by peg_2333.
- L-Threonine -> 2-Oxobutyrate + NH3 in the cytosol. L-threonine ammonia-lyase (EC 4.3.1.19), encoded by peg_27.
- L-Threonine <-> Glycine + Acetaldehyde in the cytosol. L-Threonine acetaldehyde-lyase (EC 4.1.2.5), encoded by peg_4024.
- Glycine + Acetyl-CoA <-> L-2-Amino-acetoacetate + CoA in the cytosol. Succinyl-CoA:glycine C-succinyl-transferase(decarboxylating) (EC 2.3.1.29), encoded by peg_3613.
- NAD + L-Threonine <-> NADH + L-2-Amino-acetoacetate + H+ in the cytosol. L-Threonine:NAD+ oxidoreductase (EC 1.1.1.103), encoded by peg_3612.
- Glycerate + ATP <-> ADP + 3-Phosphoglycerate in the cytosol. ATP:(R)-glycerate 3-phosphotransferase (EC 2.7.1.31), encoded by peg_3629.